ModelinRefCondition_adocbl_c (bgoli/cbmpy-dev): Alanine and Aspartate Metabolism
Organism: an organism or community that the file does not name
6 reactions.
The model file names no subsystems; reactions are grouped by the subsystem or pathway that their identifiers have in BiGG, VMH, KEGG or MetaCyc, so a group may be only a fragment of its pathway.

reaction | equation | compartment | EC | gene rule | PMID
alanine racemase | L-Alanine <-> D-Alanine | cytosol | 5.1.1.1 | - | -
aspartate-semialdehyde dehydrogenase, irreversible | H+ + Nicotinamide adenine dinucleotide phosphate - reduced + 4-Phospho-L-aspartate -> Nicotinamide adenine dinucleotide phosphate + Phosphate + L-Aspartate 4-semialdehyde | cytosol | - | - | -
L-asparaginase | H2O + L-Asparagine -> L-Aspartate + Ammonium | cytosol | 3.5.1.1, 3.5.1.38, 3.5.5.4 | - | -
aspartate transaminase | 2-Oxoglutarate + L-Aspartate <-> L-Glutamate + Oxaloacetate | cytosol | 2.6.1.1 | - | -
L-aspartate oxidase | L-Aspartate + H2O + O2 -> Ammonium + Oxaloacetate + Hydrogen peroxide | cytosol | 1.4.3.16, 1.4.3.2 | - | -
asparagine synthase (glutamine-hydrolysing) | ATP + H2O + L-Glutamine + L-Aspartate -> H+ + Diphosphate + L-Glutamate + AMP + L-Asparagine | cytosol | 6.3.5.4 | - | -